Geraniol degradation in Aeromonas veronii (strain B565)
Subsystem of Path2Models BMID000000140657, a genome-scale metabolic model of Aeromonas veronii (strain B565). It holds 6 reactions and 6 genes.
The model assigns no subsystems; reactions are grouped by the KEGG pathway of their KEGG reaction, so a group may be only a fragment of its pathway. Arrows are two-way because the pipeline did not curate directions.

reaction | equation | compartment | EC | gene rule | PMID
3-methylcrotonyl-CoA:acetyl-CoA C-acyltransferase | CoA + 5-methyl-3-oxo-4-hexenoyl-CoA <-> acetyl-CoA(4-) + 3-methylbut-2-enoyl-CoA | intracellular | 2.3.1.16 | B565_2038 or B565_3935 | -
7-methyl-3-oxo-6-octenoyl-CoA:acetyl-CoA C-acyltransferase | CoA + 7-methyl-3-oxooct-6-enoyl-CoA OK <-> acetyl-CoA(4-) + 5-methylhex-4-enoyl-CoA | intracellular | 2.3.1.-, 2.3.1.16 | B565_2038 or B565_3935 | -
R08092 | FADH2 + (2E)-5-methylhexa-2,4-dienoyl-CoA <-> 5-methylhex-4-enoyl-CoA + FAD | intracellular | 1.3.99.- | B565_1183 | -
3-hydroxy-5-methylhex-4-enoyl-CoA:NAD+ oxidoreductase | H(+) + NADH(2-) + 5-methyl-3-oxo-4-hexenoyl-CoA <-> 3-hydroxy-5-methylhex-4-enoyl-CoA + NAD(+) | intracellular | 1.1.1.35 | B565_2037 or B565_3934 | -
3-hydroxy-5-methylhex-4-enoyl-CoA hydro-lyase | H2O + (2E)-5-methylhexa-2,4-dienoyl-CoA <-> 3-hydroxy-5-methylhex-4-enoyl-CoA | intracellular | 4.2.1.-, 4.2.1.17 | B565_2037 or B565_3934 | -
3-hydroxy-3-(4-methylpent-3-en-1-yl)glutaryl-CoA acetate-lyase (7-methyl-3-oxooct-6-enoyl-CoA-forming) | 4 H(+) + acetate + 7-methyl-3-oxooct-6-enoyl-CoA OK <-> 4 H(+) + 3-hydroxy-3-(4-methylpent-3-en-1-yl)glutaryl-CoA(5-) | intracellular | 4.1.3.26, 4.1.3.4 | B565_2188 | -

Genes: B565_2038, B565_3935, B565_2037, B565_3934, B565_1183, B565_2188